Biosynthesis of secondary metabolites - Rosa chinensis (China rose) (part 2 of 5)
KEGG pathway rcn01110
Organism: Rosa chinensis (China rose) (Eukaryotes > Plants > Eudicots > Rose family)
Projected from a reference pathway through KEGG orthologs, so not all of it need apply to this organism.

C5 isoprenoid biosynthesis, non-mevalonate pathway (module M00096, complete in this genome)
1. D-Glyceraldehyde 3-phosphate + Pyruvate <=> 1-Deoxy-D-xylulose 5-phosphate. Pyruvate + D-Glyceraldehyde 3-phosphate <=> 1-Deoxy-D-xylulose 5-phosphate + CO2 (R05636, EC 2.2.1.7). Catalysed by 1-deoxy-D-xylulose-5-phosphate synthase: 112173543, 112187883, 112195918, 112198379.
2. 1-Deoxy-D-xylulose 5-phosphate <=> 2-C-Methyl-D-erythritol 4-phosphate. 2-C-Methyl-D-erythritol 4-phosphate + NADP+ <=> 1-Deoxy-D-xylulose 5-phosphate + NADPH + H+ (R05688, EC 1.1.1.267). Catalysed by 1-deoxy-D-xylulose-5-phosphate reductoisomerase: 112179726.
3. 2-C-Methyl-D-erythritol 4-phosphate <=> 4-(Cytidine 5'-diphospho)-2-C-methyl-D-erythritol. 2-C-Methyl-D-erythritol 4-phosphate + CTP <=> 4-(Cytidine 5'-diphospho)-2-C-methyl-D-erythritol + Diphosphate (R05633, EC 2.7.7.60). Catalysed by 2-C-methyl-D-erythritol 4-phosphate cytidylyltransferase: 112176125.
4. 4-(Cytidine 5'-diphospho)-2-C-methyl-D-erythritol <=> 2-Phospho-4-(cytidine 5'-diphospho)-2-C-methyl-D-erythritol. 4-(Cytidine 5'-diphospho)-2-C-methyl-D-erythritol + ATP <=> 2-Phospho-4-(cytidine 5'-diphospho)-2-C-methyl-D-erythritol + ADP (R05634, EC 2.7.1.148). Catalysed by 4-diphosphocytidyl-2-C-methyl-D-erythritol kinase: 112167935.
5. 2-Phospho-4-(cytidine 5'-diphospho)-2-C-methyl-D-erythritol <=> 2-C-Methyl-D-erythritol 2,4-cyclodiphosphate. 2-Phospho-4-(cytidine 5'-diphospho)-2-C-methyl-D-erythritol <=> 2-C-Methyl-D-erythritol 2,4-cyclodiphosphate + CMP (R05637, EC 4.6.1.12). Catalysed by 2-C-methyl-D-erythritol 2,4-cyclodiphosphate synthase: 112176507.
6. 2-C-Methyl-D-erythritol 2,4-cyclodiphosphate <=> 1-Hydroxy-2-methyl-2-butenyl 4-diphosphate. 2-C-Methyl-D-erythritol 2,4-cyclodiphosphate + 2 Reduced ferredoxin <=> 1-Hydroxy-2-methyl-2-butenyl 4-diphosphate + H2O + 2 Oxidized ferredoxin (R08689, EC 1.17.7.1). Catalysed by (E)-4-hydroxy-3-methylbut-2-enyl-diphosphate synthase: 112165106. Alternatively: 1-Hydroxy-2-methyl-2-butenyl 4-diphosphate + H2O + Oxidized flavodoxin <=> 2-C-Methyl-D-erythritol 2,4-cyclodiphosphate + Reduced flavodoxin (R10859, EC 1.17.7.3). Catalysed by (E)-4-hydroxy-3-methylbut-2-enyl-diphosphate synthase: 112165106.
7. 1-Hydroxy-2-methyl-2-butenyl 4-diphosphate <=> Isopentenyl diphosphate. 1-Hydroxy-2-methyl-2-butenyl 4-diphosphate + 2 Reduced ferredoxin + 2 H+ <=> Isopentenyl diphosphate + 2 Oxidized ferredoxin + H2O (R05884, EC 1.17.7.4). Catalysed by 4-hydroxy-3-methylbut-2-en-1-yl diphosphate reductase: 112170943, 112174349.
8. Isopentenyl diphosphate <=> Dimethylallyl diphosphate (R01123, EC 5.3.3.2). Catalysed by isopentenyl-diphosphate Delta-isomerase: 112193846.

Lysine biosynthesis, DAP aminotransferase pathway, aspartate => lysine (module M00527, complete in this genome)
1. L-Aspartate <=> 4-Phospho-L-aspartate. ATP + L-Aspartate <=> ADP + 4-Phospho-L-aspartate (R00480, EC 2.7.2.4). Catalysed by aspartate kinase: 112187611, 112197885; bifunctional aspartokinase / homoserine dehydrogenase 1: 112174121.
2. 4-Phospho-L-aspartate <=> L-Aspartate 4-semialdehyde. L-Aspartate 4-semialdehyde + Orthophosphate + NADP+ <=> 4-Phospho-L-aspartate + NADPH + H+ (R02291, EC 1.2.1.11). Catalysed by aspartate-semialdehyde dehydrogenase: 112197024.
3. L-Aspartate 4-semialdehyde <=> (2S,4S)-4-Hydroxy-2,3,4,5-tetrahydrodipicolinate. L-Aspartate 4-semialdehyde + Pyruvate <=> (2S,4S)-4-Hydroxy-2,3,4,5-tetrahydrodipicolinate + H2O (R10147, EC 4.3.3.7). Catalysed by 4-hydroxy-tetrahydrodipicolinate synthase: 112178308.
4. (2S,4S)-4-Hydroxy-2,3,4,5-tetrahydrodipicolinate <=> 2,3,4,5-Tetrahydrodipicolinate. 2,3,4,5-Tetrahydrodipicolinate + NAD+ + H2O <=> (2S,4S)-4-Hydroxy-2,3,4,5-tetrahydrodipicolinate + NADH + H+ (R04198, EC 1.17.1.8). Catalysed by 4-hydroxy-tetrahydrodipicolinate reductase: 112185881, 112190453. Alternatively: 2,3,4,5-Tetrahydrodipicolinate + NADP+ + H2O <=> (2S,4S)-4-Hydroxy-2,3,4,5-tetrahydrodipicolinate + NADPH + H+ (R04199, EC 1.17.1.8). Catalysed by 4-hydroxy-tetrahydrodipicolinate reductase: 112185881, 112190453.
5. 2,3,4,5-Tetrahydrodipicolinate <=> LL-2,6-Diaminoheptanedioate. LL-2,6-Diaminoheptanedioate + 2-Oxoglutarate <=> 2,3,4,5-Tetrahydrodipicolinate + L-Glutamate + H2O (R07613, EC 2.6.1.83). Catalysed by LL-diaminopimelate aminotransferase: 112169979, 112180071, 112180129.
6. LL-2,6-Diaminoheptanedioate <=> meso-2,6-Diaminoheptanedioate (R02735, EC 5.1.1.7). Catalysed by diaminopimelate epimerase: 112192893.
7. meso-2,6-Diaminoheptanedioate <=> L-Lysine. meso-2,6-Diaminoheptanedioate <=> L-Lysine + CO2 (R00451, EC 4.1.1.20). Catalysed by diaminopimelate decarboxylase: 112174323.

Ascorbate biosynthesis, plants, fructose-6P => ascorbate (module M00114, complete in this genome)
1. D-Fructose 6-phosphate <=> D-Mannose 6-phosphate. D-Mannose 6-phosphate <=> D-Fructose 6-phosphate (R00772, EC 5.3.1.8). Catalysed by mannose-6-phosphate isomerase: 112180161, 112195923, 112197551.
2. D-Mannose 6-phosphate <=> D-Mannose 1-phosphate (R01818, EC 5.4.2.8). Catalysed by phosphomannomutase: 112170159, 112183009.
3. D-Mannose 1-phosphate <=> GDP-mannose. GTP + D-Mannose 1-phosphate <=> Diphosphate + GDP-mannose (R00885, EC 2.7.7.13). Catalysed by mannose-1-phosphate guanylyltransferase: 112181004, 112182839, 112184197.
4. GDP-mannose <=> GDP-L-galactose (R00889, EC 5.1.3.18). Catalysed by GDP-D-mannose 3', 5'-epimerase: 112193348, 112197732.
5. GDP-L-galactose <=> beta-L-Galactose 1-phosphate. GDP-L-galactose + D-Mannose 1-phosphate <=> beta-L-Galactose 1-phosphate + GDP-mannose (R07678, EC 2.7.7.69). Catalysed by GDP-L-galactose phosphorylase: 112167903, 112180559, 112201755.
6. beta-L-Galactose 1-phosphate <=> L-Galactose. beta-L-Galactose 1-phosphate + H2O <=> L-Galactose + Orthophosphate (R07674, EC 3.1.3.93). Catalysed by inositol-phosphate phosphatase / L-galactose 1-phosphate phosphatase: 112167446, 112172659; inositol-phosphate phosphatase / L-galactose 1-phosphate phosphatase / histidinol-phosphatase: 112173712.
7. L-Galactose <=> L-Galactono-1,4-lactone. L-Galactose + NAD+ <=> L-Galactono-1,4-lactone + NADH + H+ (R07675, EC 1.1.1.316). Catalysed by L-galactose dehydrogenase: 112173603.
8. L-Galactono-1,4-lactone <=> Ascorbate. L-Galactono-1,4-lactone + 2 Ferricytochrome c <=> Ascorbate + 2 Ferrocytochrome c + 2 H+ (R00640, EC 1.3.2.3). Catalysed by L-galactono-1,4-lactone dehydrogenase: 112187885.

Gibberellin A12 biosynthesis, plants, GAPP => GA12 (module M00927, complete in this genome)
1. Geranylgeranyl diphosphate <=> ent-Copalyl diphosphate (R02068, EC 5.5.1.13). Catalysed by ent-copalyl diphosphate synthase: 112168942, 112169264.
2. ent-Copalyl diphosphate <=> ent-Kaurene. ent-Copalyl diphosphate <=> ent-Kaurene + Diphosphate (R05092, EC 4.2.3.19). Catalysed by ent-kaurene synthase: 112164573, 112203315.
3. ent-Kaurene <=> Kaur-16-en-18-ol. ent-Kaurene + [Reduced NADPH---hemoprotein reductase] + Oxygen <=> Kaur-16-en-18-ol + [Oxidized NADPH---hemoprotein reductase] + H2O (R06291, EC 1.14.14.86). Catalysed by ent-kaurene oxidase: 112172744.
4. Kaur-16-en-18-ol <=> Kaur-16-en-18-al. Kaur-16-en-18-ol + [Reduced NADPH---hemoprotein reductase] + Oxygen <=> Kaur-16-en-18-al + [Oxidized NADPH---hemoprotein reductase] + 2 H2O (R06292, EC 1.14.14.86). Catalysed by ent-kaurene oxidase: 112172744.
5. Kaur-16-en-18-al <=> Kaur-16-en-18-oic acid. Kaur-16-en-18-al + [Reduced NADPH---hemoprotein reductase] + Oxygen <=> Kaur-16-en-18-oic acid + [Oxidized NADPH---hemoprotein reductase] + H2O (R06293, EC 1.14.14.86). Catalysed by ent-kaurene oxidase: 112172744.
6. Kaur-16-en-18-oic acid <=> ent-7alpha-Hydroxykaur-16-en-19-oic acid. Kaur-16-en-18-oic acid + [Reduced NADPH---hemoprotein reductase] + Oxygen <=> ent-7alpha-Hydroxykaur-16-en-19-oic acid + [Oxidized NADPH---hemoprotein reductase] + H2O (R06294, EC 1.14.14.107). Catalysed by ent-kaurenoic acid monooxygenase: 112173065, 112179986, 112181788.
7. ent-7alpha-Hydroxykaur-16-en-19-oic acid <=> Gibberellin A12 aldehyde. ent-7alpha-Hydroxykaur-16-en-19-oic acid + [Reduced NADPH---hemoprotein reductase] + Oxygen <=> Gibberellin A12 aldehyde + [Oxidized NADPH---hemoprotein reductase] + 2 H2O (R06295, EC 1.14.14.107). Catalysed by ent-kaurenoic acid monooxygenase: 112173065, 112179986, 112181788.
8. Gibberellin A12 aldehyde <=> Gibberellin A12. Gibberellin A12 aldehyde + [Reduced NADPH---hemoprotein reductase] + Oxygen <=> Gibberellin A12 + [Oxidized NADPH---hemoprotein reductase] + H2O (R06297, EC 1.14.14.107). Catalysed by ent-kaurenoic acid monooxygenase: 112173065, 112179986, 112181788.

Gibberellin A4/A1 biosynthesis, plants, GA12/GA53 => GA4/GA1 (module M00928, complete in this genome)
1. Gibberellin A12 <=> Gibberellin A15 open lactone. Gibberellin A12 + 2-Oxoglutarate + Oxygen <=> Gibberellin A15 open lactone + Succinate + CO2 (R06322, EC 1.14.11.12). Catalysed by gibberellin-44 dioxygenase: 112171776, 112177956, 112178463, 112179116, 112179245, 112180085, 112188654, 112198085.
2. Gibberellin A15 open lactone <=> Gibberellin A24. Gibberellin A15 open lactone + 2-Oxoglutarate + Oxygen <=> Gibberellin A24 + Succinate + CO2 + H2O (R06323, EC 1.14.11.12). Catalysed by gibberellin-44 dioxygenase: 112171776, 112177956, 112178463, 112179116, 112179245, 112180085, 112188654, 112198085.
3. Gibberellin A24 <=> Gibberellin A9. Gibberellin A24 <=> Gibberellin A9 + CO2 (R06326, EC 1.14.11.12). Catalysed by gibberellin-44 dioxygenase: 112171776, 112177956, 112178463, 112179116, 112179245, 112180085, 112188654, 112198085.
4. Gibberellin A9 <=> Gibberellin A4. Gibberellin A9 + 2-Oxoglutarate + Oxygen <=> Gibberellin A4 + Succinate + CO2 (R06336, EC 1.14.11.15). Catalysed by gibberellin 3beta-dioxygenase: 112164593, 112164610, 112171836, 112173236, 112175366, 112186335, 112186336, 112189819.
5. New starting compound: Gibberellin A53 <=> Gibberellin A44 diacid. Gibberellin A53 + 2-Oxoglutarate + Oxygen <=> Gibberellin A44 diacid + Succinate + CO2 (R05097, EC 1.14.11.12). Catalysed by gibberellin-44 dioxygenase: 112171776, 112177956, 112178463, 112179116, 112179245, 112180085, 112188654, 112198085.
6. Gibberellin A44 diacid <=> Gibberellin A19. Gibberellin A44 diacid + 2-Oxoglutarate + Oxygen <=> Gibberellin A19 + Succinate + CO2 + H2O (R03806, EC 1.14.11.12). Catalysed by gibberellin-44 dioxygenase: 112171776, 112177956, 112178463, 112179116, 112179245, 112180085, 112188654, 112198085.
7. Gibberellin A19 <=> Gibberellin A20. Gibberellin A19 + 2 2-Oxoglutarate + 2 Oxygen <=> Gibberellin A20 + 3 CO2 + 2 Succinate + H2O (R03807, EC 1.14.11.12). Catalysed by gibberellin-44 dioxygenase: 112171776, 112177956, 112178463, 112179116, 112179245, 112180085, 112188654, 112198085.
8. Gibberellin A20 <=> Gibberellin A1. Gibberellin A20 + 2-Oxoglutarate + Oxygen <=> Gibberellin A1 + Succinate + CO2 (R03009, EC 1.14.11.15). Catalysed by gibberellin 3beta-dioxygenase: 112164593, 112164610, 112171836, 112173236, 112175366, 112186335, 112186336, 112189819.

Shikimate pathway, phosphoenolpyruvate + erythrose-4P => chorismate (module M00022, complete in this genome)
1. Phosphoenolpyruvate + D-Erythrose 4-phosphate <=> 2-Dehydro-3-deoxy-D-arabino-heptonate 7-phosphate. Phosphoenolpyruvate + D-Erythrose 4-phosphate + H2O <=> 2-Dehydro-3-deoxy-D-arabino-heptonate 7-phosphate + Orthophosphate (R01826, EC 2.5.1.54). Catalysed by 3-deoxy-7-phosphoheptulonate synthase: 112175156, 112178968, 112186759.
2. 2-Dehydro-3-deoxy-D-arabino-heptonate 7-phosphate <=> 3-Dehydroquinate. 2-Dehydro-3-deoxy-D-arabino-heptonate 7-phosphate <=> 3-Dehydroquinate + Orthophosphate (R03083, EC 4.2.3.4). Catalysed by 3-dehydroquinate synthase: 112187197.
3. 3-Dehydroquinate <=> 3-Dehydroshikimate. 3-Dehydroquinate <=> 3-Dehydroshikimate + H2O (R03084, EC 4.2.1.10). Catalysed by 3-dehydroquinate dehydratase / shikimate dehydrogenase: 112186992, 112186995, 112191938, 112191939.
4. 3-Dehydroshikimate <=> Shikimate. Shikimate + NADP+ <=> 3-Dehydroshikimate + NADPH + H+ (R02413, EC 1.1.1.25). Catalysed by 3-dehydroquinate dehydratase / shikimate dehydrogenase: 112186992, 112186995, 112191938, 112191939.
5. Shikimate <=> Shikimate 3-phosphate. ATP + Shikimate <=> ADP + Shikimate 3-phosphate (R02412, EC 2.7.1.71). Catalysed by shikimate kinase: 112185839, 112185840.
6. Shikimate 3-phosphate <=> 5-O-(1-Carboxyvinyl)-3-phosphoshikimate. Phosphoenolpyruvate + Shikimate 3-phosphate <=> Orthophosphate + 5-O-(1-Carboxyvinyl)-3-phosphoshikimate (R03460, EC 2.5.1.19). Catalysed by 3-phosphoshikimate 1-carboxyvinyltransferase: 112177165.
7. 5-O-(1-Carboxyvinyl)-3-phosphoshikimate <=> Chorismate. 5-O-(1-Carboxyvinyl)-3-phosphoshikimate <=> Chorismate + Orthophosphate (R01714, EC 4.2.3.5). Catalysed by chorismate synthase: 112182405.

Castasterone biosynthesis, plants, campesterol => castasterone (module M00371, complete in this genome)
1. Campesterol <=> 22alpha-Hydroxy-campesterol. Campesterol + Oxygen + [Reduced NADPH---hemoprotein reductase] <=> 22alpha-Hydroxy-campesterol + [Oxidized NADPH---hemoprotein reductase] + H2O (R07445, EC 1.14.14.178). Catalysed by steroid 22S-hydroxylase: 112187887; steroid 22S-hydroxylase: 112183385, 112187901.
2. 22alpha-Hydroxy-campesterol <=> (22S)-22-Hydroxycampest-4-en-3-one. 22alpha-Hydroxy-campesterol + [Reduced NADPH---hemoprotein reductase] + Oxygen <=> (22S)-22-Hydroxycampest-4-en-3-one + [Oxidized NADPH---hemoprotein reductase] + 2 H2O (R07446, EC 1.14.19.79). Catalysed by 3beta,22alpha-dihydroxysteroid 3-dehydrogenase: 112182961.
3. (22S)-22-Hydroxycampest-4-en-3-one <=> 22alpha-Hydroxy-5alpha-campestan-3-one. (22S)-22-Hydroxycampest-4-en-3-one + NADPH + H+ <=> 22alpha-Hydroxy-5alpha-campestan-3-one + NADP+ (R07447, EC 1.3.1.22). Catalysed by steroid 5-alpha-reductase: 112192354.
4. 22alpha-Hydroxy-5alpha-campestan-3-one <=> 3-Dehydro-6-deoxoteasterone. 22alpha-Hydroxy-5alpha-campestan-3-one + [Reduced NADPH---hemoprotein reductase] + Oxygen <=> 3-Dehydro-6-deoxoteasterone + [Oxidized NADPH---hemoprotein reductase] + H2O (R07791, EC 1.14.14.147). Catalysed by 3-epi-6-deoxocathasterone 23-monooxygenase: 112188662; 3-epi-6-deoxocathasterone 23-monooxygenase: 112187971.
5. 3-Dehydro-6-deoxoteasterone => 6-Deoxotyphasterol. Reaction R07473. No gene is listed for this step.
6. 6-Deoxotyphasterol <=> 6-Deoxocastasterone. 6-Deoxotyphasterol + NADPH + H+ + Oxygen <=> 6-Deoxocastasterone + NADP+ + H2O (R07474, EC 1.14.-.-). Catalysed by typhasterol/6-deoxotyphasterol 2alpha-hydroxylase: 112187937, 112189789.
7. 6-Deoxocastasterone <=> 6alpha-Hydroxycastasterone. 6-Deoxocastasterone + Oxygen + [Reduced NADPH---hemoprotein reductase] <=> 6alpha-Hydroxycastasterone + H2O + [Oxidized NADPH---hemoprotein reductase] (R07450, EC 1.14.14.179). Catalysed by brassinosteroid 6-oxygenase: 112190949.
8. 6alpha-Hydroxycastasterone <=> Castasterone. 6alpha-Hydroxycastasterone + Oxygen + [Reduced NADPH---hemoprotein reductase] <=> Castasterone + 2 H2O + [Oxidized NADPH---hemoprotein reductase] (R07451, EC 1.14.14.179). Catalysed by brassinosteroid 6-oxygenase: 112190949.

C5 isoprenoid biosynthesis, mevalonate pathway (module M00095, complete in this genome)
1. Acetyl-CoA <=> Acetoacetyl-CoA. 2 Acetyl-CoA <=> CoA + Acetoacetyl-CoA (R00238, EC 2.3.1.16, 2.3.1.9). Catalysed by acetyl-CoA C-acetyltransferase: 112164587, 112189280; acetyl-CoA acyltransferase 1: 112172686, 112200615.
2. Acetoacetyl-CoA + Acetyl-CoA <=> (S)-3-Hydroxy-3-methylglutaryl-CoA. (S)-3-Hydroxy-3-methylglutaryl-CoA + CoA <=> Acetyl-CoA + H2O + Acetoacetyl-CoA (R01978, EC 2.3.3.10). Catalysed by hydroxymethylglutaryl-CoA synthase: 112179434.
3. (S)-3-Hydroxy-3-methylglutaryl-CoA <=> (R)-Mevalonate. (R)-Mevalonate + CoA + 2 NADP+ <=> (S)-3-Hydroxy-3-methylglutaryl-CoA + 2 NADPH + 2 H+ (R02082, EC 1.1.1.34). Catalysed by hydroxymethylglutaryl-CoA reductase (NADPH): 112169394, 112170031, 112170480, 112170950, 112172112, 112173409, 112187592.
4. (R)-Mevalonate <=> (R)-5-Phosphomevalonate. ATP + (R)-Mevalonate <=> ADP + (R)-5-Phosphomevalonate (R02245, EC 2.7.1.36). Catalysed by mevalonate kinase: 112192586.
5. (R)-5-Phosphomevalonate <=> (R)-5-Diphosphomevalonate. ATP + (R)-5-Phosphomevalonate <=> ADP + (R)-5-Diphosphomevalonate (R03245, EC 2.7.4.2). Catalysed by phosphomevalonate kinase: 112179396.
6. (R)-5-Diphosphomevalonate <=> Isopentenyl diphosphate. ATP + (R)-5-Diphosphomevalonate <=> ADP + Orthophosphate + Isopentenyl diphosphate + CO2 (R01121, EC 4.1.1.33). Catalysed by diphosphomevalonate decarboxylase: 112191749.
7. Isopentenyl diphosphate <=> Dimethylallyl diphosphate. Reaction R01123 (112193846), as in step 8 of module M00096.

Tryptophan biosynthesis, chorismate => tryptophan (module M00023, complete in this genome)
1. Chorismate <=> Anthranilate. Chorismate + Ammonia <=> Anthranilate + Pyruvate + H2O (R00985, EC 4.1.3.27). Catalysed by anthranilate synthase component I: 112165583, 112177864, 112186680; anthranilate synthase component II: 112192193, 112192195, 112196828, 112197077, 112197078, 112200956. Alternatively: Chorismate + L-Glutamine <=> Anthranilate + Pyruvate + L-Glutamate (R00986, EC 4.1.3.27). Catalysed by anthranilate synthase component I: 112165583, 112177864, 112186680; anthranilate synthase component II: 112192193, 112192195, 112196828, 112197077, 112197078, 112200956.
2. Anthranilate <=> N-(5-Phospho-D-ribosyl)anthranilate. N-(5-Phospho-D-ribosyl)anthranilate + Diphosphate <=> Anthranilate + 5-Phospho-alpha-D-ribose 1-diphosphate (R01073, EC 2.4.2.18). Catalysed by anthranilate phosphoribosyltransferase: 112170274, 112170963, 112178991.
3. N-(5-Phospho-D-ribosyl)anthranilate <=> 1-(2-Carboxyphenylamino)-1-deoxy-D-ribulose 5-phosphate (R03509, EC 5.3.1.24). Catalysed by phosphoribosylanthranilate isomerase: 112182996.
4. 1-(2-Carboxyphenylamino)-1-deoxy-D-ribulose 5-phosphate <=> Indoleglycerol phosphate. 1-(2-Carboxyphenylamino)-1-deoxy-D-ribulose 5-phosphate <=> Indoleglycerol phosphate + CO2 + H2O (R03508, EC 4.1.1.48). Catalysed by indole-3-glycerol phosphate synthase: 112186070, 112203045.
5. Indoleglycerol phosphate <=> L-Tryptophan. L-Serine + Indoleglycerol phosphate <=> L-Tryptophan + D-Glyceraldehyde 3-phosphate + H2O (R02722, EC 4.2.1.20). Catalysed by tryptophan synthase alpha chain: 112165290, 112168826, 112191377, 112194520, 112194607; tryptophan synthase beta chain: 112165567, 112171338; tryptophan synthase beta chain: 112187763.

Glyoxylate cycle (module M00012, complete in this genome)
1. Acetyl-CoA + Oxaloacetate <=> Citrate. Citrate + CoA <=> Acetyl-CoA + H2O + Oxaloacetate (R00351, EC 2.3.3.1). Catalysed by citrate synthase: 112173298, 112190044.
2. Citrate <=> cis-Aconitate. Citrate <=> cis-Aconitate + H2O (R01325, EC 4.2.1.3). Catalysed by aconitate hydratase: 112186046, 112186109.
3. cis-Aconitate <=> Isocitrate. Isocitrate <=> cis-Aconitate + H2O (R01900, EC 4.2.1.3). Catalysed by aconitate hydratase: 112186046, 112186109.
4. Isocitrate <=> Glyoxylate. Isocitrate <=> Succinate + Glyoxylate (R00479, EC 4.1.3.1). Catalysed by isocitrate/methylisocitrate lyase: 112190332.
5. Acetyl-CoA + Glyoxylate <=> (S)-Malate. (S)-Malate + CoA <=> Acetyl-CoA + H2O + Glyoxylate (R00472, EC 2.3.3.9). Catalysed by malate synthase: 112179612.
6. (S)-Malate <=> Oxaloacetate. (S)-Malate + NAD+ <=> Oxaloacetate + NADH + H+ (R00342, EC 1.1.1.37). Catalysed by malate dehydrogenase: 112198066, 112201569; malate dehydrogenase: 112170475, 112177143, 112188803, 112202187.

Threonine biosynthesis, aspartate => homoserine => threonine (module M00018, complete in this genome)
1. L-Aspartate <=> 4-Phospho-L-aspartate. Reaction R00480 (112187611, 112197885, 112174121), as in step 1 of module M00527.
2. 4-Phospho-L-aspartate <=> L-Aspartate 4-semialdehyde. Reaction R02291 (112197024), as in step 2 of module M00527.
3. L-Aspartate 4-semialdehyde <=> L-Homoserine. L-Homoserine + NAD+ <=> L-Aspartate 4-semialdehyde + NADH + H+ (R01773, EC 1.1.1.3). Catalysed by bifunctional aspartokinase / homoserine dehydrogenase 1: 112174121. Alternatively: L-Homoserine + NADP+ <=> L-Aspartate 4-semialdehyde + NADPH + H+ (R01775, EC 1.1.1.3). Catalysed by bifunctional aspartokinase / homoserine dehydrogenase 1: 112174121.
4. L-Homoserine <=> O-Phospho-L-homoserine. ATP + L-Homoserine <=> ADP + O-Phospho-L-homoserine (R01771, EC 2.7.1.39). Catalysed by homoserine kinase: 112170295.
5. O-Phospho-L-homoserine <=> L-Threonine. O-Phospho-L-homoserine + H2O <=> L-Threonine + Orthophosphate (R01466, EC 4.2.3.1). Catalysed by threonine synthase: 112185970, 112189389.

Flavanone biosynthesis, phenylalanine => naringenin (module M00137, complete in this genome)
1. L-Phenylalanine <=> trans-Cinnamate. Reaction R00697 (112179338, 112182368, 112191949), as in step 1 of module M00039.
2. trans-Cinnamate <=> 4-Coumarate. Reaction R02253 (112164584, 112197469), as in step 2 of module M00039.
3. 4-Coumarate <=> p-Coumaroyl-CoA. Reaction R01616 (112164785, 112165545, 112165546, 112176467, 112179583, 112185523, 112190236, 112196727, 112197500, 112199572), as in step 4 of module M00039.
4. p-Coumaroyl-CoA <=> Naringenin chalcone. p-Coumaroyl-CoA + 3 Malonyl-CoA <=> Naringenin chalcone + 4 CoA + 3 CO2 (R01613, EC 2.3.1.74). Catalysed by chalcone synthase: 112175453, 112175464, 112175474, 112200102.
5. Naringenin chalcone <=> Naringenin. Naringenin <=> Naringenin chalcone (R02446, EC 5.5.1.6). Catalysed by chalcone isomerase: 112182551, 112185875.

Abscisic acid biosynthesis, plants, 9'-cis-neoxanthin/9-cis-violaxanthin => abscisic acid (module M00372, complete in this genome)
1. 9'-cis-Neoxanthin <=> Xanthoxin. 9'-cis-Neoxanthin + Oxygen <=> Xanthoxin + C25-Allenic-apo-aldehyde (R06952, EC 1.13.11.51). Catalysed by 9-cis-epoxycarotenoid dioxygenase: 112164558, 112168397, 112197186, 112198544.
2. New starting compound: 9-cis-Violaxanthin <=> Xanthoxin. 9-cis-Violaxanthin + Oxygen <=> Xanthoxin + C25-Epoxy-apo-aldehyde (R06953, EC 1.13.11.51). Catalysed by 9-cis-epoxycarotenoid dioxygenase: 112164558, 112168397, 112197186, 112198544.
3. Xanthoxin <=> Abscisic aldehyde. Xanthoxin + NAD+ <=> Abscisic aldehyde + NADH + H+ (R06954, EC 1.1.1.288). Catalysed by xanthoxin dehydrogenase: 112179057.
4. Abscisic aldehyde <=> Abscisate. Abscisic aldehyde + H2O + Oxygen <=> Abscisate + Hydrogen peroxide (R06957, EC 1.2.3.14). Catalysed by abscisic-aldehyde oxidase: 112201986.

Leucine biosynthesis, 2-oxoisovalerate => 2-oxoisocaproate (module M00432, complete in this genome)
1. 3-Methyl-2-oxobutanoic acid + Acetyl-CoA <=> alpha-Isopropylmalate. alpha-Isopropylmalate + CoA <=> Acetyl-CoA + 3-Methyl-2-oxobutanoic acid + H2O (R01213, EC 2.3.3.13). Catalysed by 2-isopropylmalate synthase: 112187363.
2. alpha-Isopropylmalate <=> (2R,3S)-3-Isopropylmalate. alpha-Isopropylmalate <=> 2-Isopropylmaleate + H2O (R03968, EC 4.2.1.33). Catalysed by 3-isopropylmalate/(R)-2-methylmalate dehydratase large subunit: 112197145, 112197147; 3-isopropylmalate/(R)-2-methylmalate dehydratase small subunit: 112177583. Then: (2R,3S)-3-Isopropylmalate <=> 2-Isopropylmaleate + H2O (R04001, EC 4.2.1.33). Catalysed by 3-isopropylmalate/(R)-2-methylmalate dehydratase large subunit: 112197145, 112197147; 3-isopropylmalate/(R)-2-methylmalate dehydratase small subunit: 112177583.
3. (2R,3S)-3-Isopropylmalate => 4-Methyl-2-oxopentanoate. (2R,3S)-3-Isopropylmalate + NAD+ <=> (2S)-2-Isopropyl-3-oxosuccinate + NADH + H+ (R04426, EC 1.1.1.85). Catalysed by 3-isopropylmalate dehydrogenase: 112189403. Then: 4-Methyl-2-oxopentanoate + CO2 <=> (2S)-2-Isopropyl-3-oxosuccinate (R01652). Non-enzymatic.

Lutein biosynthesis, plants, lycopene => lutein (module M01040, complete in this genome)
1. Lycopene <=> delta-Carotene (R06963, EC 5.5.1.18). Catalysed by lycopene epsilon-cyclase: 112188431.
2. delta-Carotene <=> alpha-Carotene (R06962, EC 5.5.1.19). Catalysed by lycopene beta-cyclase: 112189564.
3. alpha-Carotene <=> Zeinoxanthin. alpha-Carotene + 2 Reduced ferredoxin + H+ + Oxygen <=> Zeinoxanthin + 2 Oxidized ferredoxin + H2O (R07530, EC 1.14.15.24, 1.14.-.-). Catalysed by beta-carotene 3-hydroxylase: 112180520, 112195185; beta-ring hydroxylase: 112195310.
4. Zeinoxanthin <=> Lutein. Zeinoxanthin + [Reduced NADPH---hemoprotein reductase] + Oxygen <=> Lutein + [Oxidized NADPH---hemoprotein reductase] + H2O (R07531, EC 1.14.14.158). Catalysed by carotenoid epsilon hydroxylase: 112191404.

Xanthophyll cycle (module M01046, complete in this genome)
1. Violaxanthin <=> Antheraxanthin. Violaxanthin + Ascorbate <=> Antheraxanthin + Dehydroascorbate + H2O (R07178, EC 1.23.5.1). Catalysed by violaxanthin de-epoxidase: 112194871.
2. Antheraxanthin <=> Zeaxanthin. Antheraxanthin + Ascorbate <=> Zeaxanthin + Dehydroascorbate + H2O (R07179, EC 1.23.5.1). Catalysed by violaxanthin de-epoxidase: 112194871.
3. Zeaxanthin <=> Antheraxanthin. Zeaxanthin + 2 Reduced ferredoxin + 2 H+ + Oxygen <=> Antheraxanthin + 2 Oxidized ferredoxin + H2O (R06946, EC 1.14.15.21). Catalysed by zeaxanthin epoxidase: 112187551.
4. Antheraxanthin <=> Violaxanthin. Antheraxanthin + 2 Reduced ferredoxin + 2 H+ + Oxygen <=> Violaxanthin + 2 Oxidized ferredoxin + H2O (R06947, EC 1.14.15.21). Catalysed by zeaxanthin epoxidase: 112187551.

Zeaxanthin biosynthesis, lycopene => beta-carotene => zeaxanthin (module M01045, complete in this genome)
1. Lycopene <=> gamma-Carotene (R05341, EC 5.5.1.19). Catalysed by lycopene beta-cyclase: 112189564.
2. gamma-Carotene <=> beta-Carotene (R03824, EC 5.5.1.19). Catalysed by lycopene beta-cyclase: 112189564.
3. beta-Carotene <=> beta-Cryptoxanthin. beta-Carotene + 2 Reduced ferredoxin + H+ + Oxygen <=> beta-Cryptoxanthin + 2 Oxidized ferredoxin + H2O (R07558, EC 1.14.15.24, 1.14.-.-). Catalysed by beta-carotene 3-hydroxylase: 112180520, 112195185; beta-ring hydroxylase: 112195310.
4. beta-Cryptoxanthin <=> Zeaxanthin. beta-Cryptoxanthin + 2 Reduced ferredoxin + H+ + Oxygen <=> Zeaxanthin + 2 Oxidized ferredoxin + H2O (R07559, EC 1.14.15.24, 1.14.-.-). Catalysed by beta-carotene 3-hydroxylase: 112180520, 112195185; beta-ring hydroxylase: 112195310.

Ethylene biosynthesis, methionine => ethylene (module M00368, complete in this genome)
1. L-Methionine <=> S-Adenosyl-L-methionine. Orthophosphate + Diphosphate + S-Adenosyl-L-methionine <=> ATP + L-Methionine + H2O (R00177, EC 2.5.1.6). Catalysed by S-adenosylmethionine synthetase: 112191563, 112192959, 112194975, 112197040.
2. S-Adenosyl-L-methionine <=> 1-Aminocyclopropane-1-carboxylate. S-Adenosyl-L-methionine <=> 1-Aminocyclopropane-1-carboxylate + 5'-Methylthioadenosine (R00179, EC 4.4.1.14). Catalysed by 1-aminocyclopropane-1-carboxylate synthase: 112173847, 112189646, 112189904, 112189922; 1-aminocyclopropane-1-carboxylate synthase 1/2/6: 112180548, 112182025.
3. 1-Aminocyclopropane-1-carboxylate <=> Ethylene. 1-Aminocyclopropane-1-carboxylate + Ascorbate + Oxygen <=> Ethylene + Cyanide ion + Dehydroascorbate + CO2 + 2 H2O (R07214, EC 1.14.17.4). Catalysed by aminocyclopropanecarboxylate oxidase: 112173192, 112184269, 112190393, 112202148.

C10-C20 isoprenoid biosynthesis, bacteria (module M00364, complete in this genome)
1. Dimethylallyl diphosphate + Isopentenyl diphosphate <=> Geranyl diphosphate. Dimethylallyl diphosphate + Isopentenyl diphosphate <=> Diphosphate + Geranyl diphosphate (R01658, EC 2.5.1.1). Catalysed by farnesyl diphosphate synthase: 112164667, 112167301; geranylgeranyl diphosphate synthase, type II: 112172169, 112187657, 112195019; geranyl diphosphate synthase: 112166933.
2. Geranyl diphosphate + Isopentenyl diphosphate <=> trans,trans-Farnesyl diphosphate. Geranyl diphosphate + Isopentenyl diphosphate <=> Diphosphate + trans,trans-Farnesyl diphosphate (R02003, EC 2.5.1.10). Catalysed by farnesyl diphosphate synthase: 112164667, 112167301; geranylgeranyl diphosphate synthase, type II: 112172169, 112187657, 112195019.
3. trans,trans-Farnesyl diphosphate + Isopentenyl diphosphate <=> Geranylgeranyl diphosphate. trans,trans-Farnesyl diphosphate + Isopentenyl diphosphate <=> Diphosphate + Geranylgeranyl diphosphate (R02061, EC 2.5.1.29). Catalysed by geranylgeranyl diphosphate synthase, type II: 112172169, 112187657, 112195019.

Tyrosine biosynthesis, chorismate => arogenate => tyrosine (module M00040, complete in this genome)
1. Chorismate <=> Prephenate (R01715, EC 5.4.99.5). Catalysed by chorismate mutase: 112174738, 112188602, 112200407.
2. Prephenate <=> L-Arogenate. Oxaloacetate + L-Arogenate <=> L-Aspartate + Prephenate (R01731, EC 2.6.1.78). Catalysed by bifunctional aspartate aminotransferase and glutamate/aspartate-prephenate aminotransferase: 112186138.
3. L-Arogenate <=> L-Tyrosine. L-Arogenate + NADP+ <=> L-Tyrosine + CO2 + NADPH + H+ (R00733, EC 1.3.1.78). Catalysed by arogenate dehydrogenase (NADP+), plant: 112183586, 112186297, 112188560.

Flavonoid biosynthesis, naringenin => pelargonidin (module M00138, complete in this genome)
1. Naringenin <=> Dihydrokaempferol. Naringenin + 2-Oxoglutarate + Oxygen <=> Dihydrokaempferol + Succinate + CO2 (R02444, EC 1.14.11.9). Catalysed by naringenin 3-dioxygenase: 112186620.
2. Dihydrokaempferol <=> cis-3,4-Leucopelargonidin. cis-3,4-Leucopelargonidin + NADP+ <=> Dihydrokaempferol + NADPH + H+ (R03123, EC 1.1.1.219). Catalysed by bifunctional dihydroflavonol 4-reductase/flavanone 4-reductase: 112173668.
3. cis-3,4-Leucopelargonidin <=> Pelargonidin. cis-3,4-Leucopelargonidin + 2-Oxoglutarate + Oxygen <=> Pelargonidin + Succinate + CO2 + 2 H2O (R04276, EC 1.14.20.4). Catalysed by anthocyanidin synthase: 112179310.

Cysteine biosynthesis, serine => cysteine (module M00021, complete in this genome)
1. L-Serine <=> O-Acetyl-L-serine. L-Serine + Acetyl-CoA <=> O-Acetyl-L-serine + CoA (R00586, EC 2.3.1.30). Catalysed by serine O-acetyltransferase: 112164725, 112183660, 112186447, 112190198.
2. O-Acetyl-L-serine + Hydrogen sulfide <=> L-Cysteine. O-Acetyl-L-serine + Hydrogen sulfide <=> L-Cysteine + Acetate (R00897, EC 2.5.1.47). Catalysed by cysteine synthase: 112166248, 112191488, 112191506, 112192408, 112192409, 112192410, 112192411, 112193353, 112193354, 112193355, 112194921, 112197872, 112200777; L-3-cyanoalanine synthase/ cysteine synthase: 112172959, 112181707.

Plastoquinone biosynthesis, homogentisate + solanesyl-PP => plastoquinol (module M00933, complete in this genome)
1. Homogentisate + all-trans-Nonaprenyl diphosphate <=> 2-Methyl-6-solanyl-1,4-benzoquinol. Homogentisate + all-trans-Nonaprenyl diphosphate <=> 2-Methyl-6-solanyl-1,4-benzoquinol + Diphosphate + CO2 (R08782, EC 2.5.1.117). Catalysed by homogentisate solanesyltransferase: 112191407.
2. 2-Methyl-6-solanyl-1,4-benzoquinol <=> Plastoquinol-9. S-Adenosyl-L-methionine + 2-Methyl-6-solanyl-1,4-benzoquinol <=> S-Adenosyl-L-homocysteine + Plastoquinol-9 (R10709, EC 2.1.1.295). Catalysed by MPBQ/MSBQ methyltransferase: 112168757, 112196927, 112200119.

Siroheme biosynthesis, glutamyl-tRNA => siroheme (module M00846, partly present)
1. L-Glutamyl-tRNA(Glu) <=> (S)-4-Amino-5-oxopentanoate. Reaction R04109 (112172337, 112177100), as in step 2 of module M00121.
2. (S)-4-Amino-5-oxopentanoate <=> 5-Aminolevulinate. Reaction R02272 (112177261), as in step 3 of module M00121.
3. 5-Aminolevulinate <=> Porphobilinogen. Reaction R00036 (112170423), as in step 4 of module M00121.
4. Porphobilinogen <=> Hydroxymethylbilane. Reaction R00084 (112186031, 112197639), as in step 5 of module M00121.
5. Hydroxymethylbilane <=> Uroporphyrinogen III. Reaction R03165 (112168768), as in step 6 of module M00121.
6. Uroporphyrinogen III <=> Precorrin 2. 2 S-Adenosyl-L-methionine + Uroporphyrinogen III <=> 2 S-Adenosyl-L-homocysteine + Precorrin 2 (R03194, EC 2.1.1.107). Catalysed by uroporphyrin-III C-methyltransferase: 112172812, 112178593.
7. Precorrin 2 <=> Sirohydrochlorin. Reaction R03947. No gene is listed for this step.
8. Sirohydrochlorin <=> Siroheme. Siroheme + 2 H+ <=> Fe2+ + Sirohydrochlorin (R02864, EC 4.99.1.4). Catalysed by sirohydrochlorin ferrochelatase: 112186808, 121048801.

Ornithine-ammonia cycle (module M00978, partly present)
1. Ammonia <=> L-Glutamine. ATP + L-Glutamate + Ammonia <=> ADP + Orthophosphate + L-Glutamine (R00253, EC 6.3.1.2). Catalysed by glutamine synthetase: 112180616, 112192866, 112197711, 112198386.
2. L-Glutamine <=> Carbamoyl phosphate. 2 ATP + L-Glutamine + HCO3- + H2O <=> 2 ADP + Orthophosphate + L-Glutamate + Carbamoyl phosphate (R00575, EC 6.3.5.5). Catalysed by carbamoyl-phosphate synthase large subunit: 112176880, 112185526; carbamoyl-phosphate synthase small subunit: 112165506, 112188378.
3. Carbamoyl phosphate <=> L-Citrulline. Carbamoyl phosphate + L-Ornithine <=> Orthophosphate + L-Citrulline (R01398, EC 2.1.3.3). Catalysed by ornithine carbamoyltransferase: 112172706.
4. L-Citrulline <=> N-(L-Arginino)succinate. ATP + L-Citrulline + L-Aspartate <=> AMP + Diphosphate + N-(L-Arginino)succinate (R01954, EC 6.3.4.5). Catalysed by argininosuccinate synthase: 112177115, 112177116.
5. N-(L-Arginino)succinate <=> L-Arginine. N-(L-Arginino)succinate <=> Fumarate + L-Arginine (R01086, EC 4.3.2.1). Catalysed by argininosuccinate lyase: 112176493.
6. L-Arginine <=> CO2 + Ammonia. Reaction R13308. No gene is listed for this step.

Pantothenate biosynthesis, valine/L-aspartate => pantothenate (module M00119, partly present)
1. L-Valine <=> 3-Methyl-2-oxobutanoic acid. Reaction R01214 (112169927, 112172335, 112172336, 112173348, 112188804, 112192313), as in step 5 of module M00019.
2. 3-Methyl-2-oxobutanoic acid <=> 2-Dehydropantoate. 5,10-Methylenetetrahydrofolate + 3-Methyl-2-oxobutanoic acid + H2O <=> Tetrahydrofolate + 2-Dehydropantoate (R01226, EC 2.1.2.11). Catalysed by 3-methyl-2-oxobutanoate hydroxymethyltransferase: 112168960, 112182973.
3. 2-Dehydropantoate <=> (R)-Pantoate. Reaction R02472. No gene is listed for this step.
4. New starting compound: L-Aspartate <=> beta-Alanine. L-Aspartate <=> beta-Alanine + CO2 (R00489, EC 4.1.1.15). Catalysed by glutamate decarboxylase: 112175096, 112193489, 112200254.
5. (R)-Pantoate + beta-Alanine <=> Pantothenate. ATP + (R)-Pantoate + beta-Alanine <=> AMP + Diphosphate + Pantothenate (R02473, EC 6.3.2.1). Catalysed by pantoate--beta-alanine ligase: 112172361.

Trehalose biosynthesis, D-glucose-1P => trehalose (module M00565, partly present)
1. D-Glucose 1-phosphate <=> ADP-glucose. ATP + D-Glucose 1-phosphate <=> Diphosphate + ADP-glucose (R00948, EC 2.7.7.27). Catalysed by glucose-1-phosphate adenylyltransferase: 112171355, 112172955, 112187003, 112187834, 112200222.
2. ADP-glucose <=> Amylose. ADP-glucose + Amylose <=> ADP + Amylose (R02421, EC 2.4.1.21, 2.4.1.242). Catalysed by starch synthase: 112164844, 112168430, 112183043, 112186365, 112187415, 112196289; granule-bound starch synthase: 112179206, 112182154.
3. Amylose <=> Starch (R02110, EC 2.4.1.18). Catalysed by 1,4-alpha-glucan branching enzyme: 112170366, 112193680, 112201539.
4. Starch <=> Maltodextrin. Starch + n H2O <=> (n+1) Maltodextrin (R11261, EC 3.2.1.68). Catalysed by isoamylase: 112174517, 112178778, 112200027.
5. Maltodextrin <=> 1-alpha-D-[(1->4)-alpha-D-Glucosyl](n-1)-alpha-D-glucopyranoside. Reaction R01824. No gene is listed for this step.
6. 1-alpha-D-[(1->4)-alpha-D-Glucosyl](n-1)-alpha-D-glucopyranoside <=> alpha,alpha-Trehalose. Reaction R11256. No gene is listed for this step.

Mugineic acid biosynthesis, methionine => 3-epihydroxymugineic acid (module M00953, partly present)
1. L-Methionine <=> S-Adenosyl-L-methionine. Reaction R00177 (112191563, 112192959, 112194975, 112197040), as in step 1 of module M00368.
2. S-Adenosyl-L-methionine <=> Nicotianamine. 3 S-Adenosyl-L-methionine <=> 3 5'-Methylthioadenosine + Nicotianamine (R00075, EC 2.5.1.43). Catalysed by nicotianamine synthase: 112180476, 112193312.
3. Nicotianamine <=> 3''-Deamino-3''-oxonicotianamine. Reaction R07277. No gene is listed for this step.
4. 3''-Deamino-3''-oxonicotianamine <=> 2'-Deoxymugineic acid. 2'-Deoxymugineic acid + NAD+ <=> 3''-Deamino-3''-oxonicotianamine + NADH + H+ (R07141, EC 1.1.1.285). Catalysed by 3''-deamino-3''-oxonicotianamine reductase: 112169395, 112177049, 112179405, 112192778, 112195334, 112200566. Alternatively: 2'-Deoxymugineic acid + NADP+ <=> 3''-Deamino-3''-oxonicotianamine + NADPH + H+ (R07142, EC 1.1.1.285). Catalysed by 3''-deamino-3''-oxonicotianamine reductase: 112169395, 112177049, 112179405, 112192778, 112195334, 112200566.
5. 2'-Deoxymugineic acid <=> Mugineic acid. Reaction R07185. No gene is listed for this step.
6. Mugineic acid <=> 3-Epihydroxymugineic acid. Reaction R07186. No gene is listed for this step.
7. From the product of step 4: 2'-Deoxymugineic acid <=> 3-Epihydroxy-2'-deoxymugineic acid. Reaction R07187. No gene is listed for this step.
8. 3-Epihydroxy-2'-deoxymugineic acid <=> 3-Epihydroxymugineic acid. Reaction R12826. No gene is listed for this step.

Phenylalanine biosynthesis, chorismate => phenylpyruvate => phenylalanine (module M00024, partly present)
1. Chorismate <=> Prephenate. Reaction R01715 (112174738, 112188602, 112200407), as in step 1 of module M00040.
2. Prephenate <=> Phenylpyruvate. Prephenate <=> Phenylpyruvate + H2O + CO2 (R01373, EC 4.2.1.51, 4.2.1.91). Catalysed by arogenate/prephenate dehydratase: 112165380, 112167347, 112167483.
3. Phenylpyruvate <=> L-Phenylalanine. L-Phenylalanine + 2-Oxoglutarate <=> Phenylpyruvate + L-Glutamate (R00694, EC 2.6.1.1, 2.6.1.5, 2.6.1.9). Catalysed by aspartate aminotransferase, chloroplastic: 112173781; tyrosine aminotransferase: 112168180, 112188947, 112188948, 112189602; histidinol-phosphate aminotransferase: 112182311; aspartate aminotransferase, cytoplasmic: 112169273, 112169274; aspartate aminotransferase, mitochondrial: 112188006; bifunctional aspartate aminotransferase and glutamate/aspartate-prephenate aminotransferase: 112186138.
